seleno-amino acid detoxification and volatilization III in an organism or community that the file does not name
Subsystem of filtered-Reactions.tbl (DriesClose/Validation-PaRMMoSaHN), a genome-scale metabolic model of an organism or community that the file does not name. It holds 4 reactions and 3 genes.

1. L-methionine methanethiol-lyase (deaminating;2-oxobutanoate-forming) (rxn00456_c0), EC 4.4.1.11
   H2O + L-Methionine → NH3 + MTTL + 2-Oxobutyrate  (cytosol)
   Genes: EABAIN_00305 or EABAIN_04230 or EABAIN_10765

2. Selenomethionine methanethiol-lyase (deaminating) (rxn03263_c0), EC 4.4.1.1, 4.2.1.15
   H2O + Selenomethionine ⇌ NH3 + 2-Oxobutyrate + Methaneselenol  (cytosol)
   Genes: EABAIN_00305 or EABAIN_04230 or EABAIN_10765

3. L-methionine methanethiol-lyase (rxn14359_c0), EC 4.4.1.11
   L-Methionine ⇌ MTTL + 2-Aminobut-2-enoate  (cytosol)
   Genes: EABAIN_00305 or EABAIN_04230 or EABAIN_10765

4. 2-Aminobut-2-enoate aminohydrolase (spontaneous) (rxn14167_c0), EC 4.4.1.1, 4.2.1.15
   H2O + 2-Aminobut-2-enoate → NH3 + 2-Oxobutyrate  (cytosol)
   Genes: EABAIN_00305 or EABAIN_04230 or EABAIN_10765